One subsystem of CAG-269_sp904419495 (ParkinsonLab/Chicken_microbiome), a genome-scale metabolic model of an organism or community that the file does not name: 3 reactions and 11 genes.

1. ATP phosphohydrolase (protein-secreting), EC 7.6.2.2, 3.6.3.44
   H2O + ATP => Phosphate + H+ + ADP  (cytosol)
   Genes: (k141_198_1430_2827 or k141_388_4835_6316 or k141_462_1502_2365 or k141_584_4282_3581 or k141_622_5935_4229 or k141_775_1866_3404 or k141_968_1859_285 or k141_985_7259_8020) and k141_250_2459_27 and k141_622_3845_2391

2. UTP:ammonia ligase(ADP-forming), EC 6.3.4.2
   ATP + NH3 + UTP => Phosphate + 2 H+ + ADP + CTP  (cytosol)
   Genes: k141_851_1829_3412

3. UTP:L-glutamine amido-ligase (ADP-forming), EC 6.3.4.2
   H2O + ATP + L-Glutamine + UTP => Phosphate + 2 H+ + ADP + L-Glutamate + CTP  (cytosol)
   Genes: k141_851_1829_3412

Genes: k141_198_1430_2827, k141_388_4835_6316, k141_462_1502_2365, k141_584_4282_3581, k141_622_5935_4229, k141_775_1866_3404, k141_968_1859_285, k141_985_7259_8020, k141_250_2459_27, k141_622_3845_2391, k141_851_1829_3412

Subsystem: UTP and CTP dephosphorylation I